One subsystem of Bacteroides sp. 2_2_4 (cgj-tang/MAMBO_MCMC_run), a genome-scale metabolic model of Bacteroides sp.: 15 reactions and 20 genes.
The model file names no subsystems; reactions are grouped by the subsystem or pathway that their identifiers have in BiGG, VMH, KEGG or MetaCyc, so a group may be only a fragment of its pathway.

- 2-deoxy-D-ribose 5-phosphate(2-) <-> acetaldehyde + Glyceraldehyde 3-phosphate in the cytosol. 2-Deoxy-D-ribose-5-phosphate acetaldehyde-lyase (EC 4.1.2.4), encoded by 0000000.0.peg.2939.
- 2-Dehydro-3-deoxy-D-gluconate 6-phosphate <-> Glyceraldehyde 3-phosphate + pyruvate in the cytosol. 2-dehydro-3-deoxy-D-gluconate-6-phosphate (EC 4.1.2.14), encoded by 469590.5.peg.3715.
- Glyceraldehyde 3-phosphate + Sedoheptulose 7-phosphate <-> D-Erythrose 4-phosphate + D-Fructose 6-phosphate in the cytosol. transaldolase (EC 2.2.1.2), encoded by 469590.5.peg.162.
- Sedoheptulose 1,7-bisphosphate <-> Dihydroxyacetone phosphate + D-Erythrose 4-phosphate in the cytosol. Sedoheptulose 1,7-bisphosphate D-glyceraldehyde-3-phosphate-lyase (EC 4.1.2.13), encoded by 0000000.0.peg.1252 or 0000000.0.peg.163 or 0000000.0.peg.213 or 0000000.0.peg.5210.
- D-Erythrose 4-phosphate + D-xylulose 5-phosphate(2-) <-> D-Fructose 6-phosphate + Glyceraldehyde 3-phosphate in the cytosol. transketolase (EC 2.2.1.1), encoded by 469590.5.peg.880.
- alpha-D-Ribose 5-phosphate + D-xylulose 5-phosphate(2-) <-> Glyceraldehyde 3-phosphate + Sedoheptulose 7-phosphate in the cytosol. transketolase (EC 2.2.1.1), encoded by 469590.5.peg.880.
- ATP + Sedoheptulose 7-phosphate -> ADP + H+ + Sedoheptulose 1,7-bisphosphate in the cytosol. ATPSedoheptulose 7-phosphate 1-phosphotransferase (EC 2.7.1.11), encoded by 0000000.0.peg.1440 or 0000000.0.peg.2800 or 0000000.0.peg.3203 or 0000000.0.peg.5206.
- D-Glucose 6-phosphate + NADP+ <-> 6-phospho-D-glucono-1,5-lactone + H+ + NADPH in the cytosol. glucose 6-phosphate dehydrogenase (EC 1.1.1.49), encoded by 469590.5.peg.2571.
- beta-D-glucose 6-phosphate + NADP+ <-> 6-phospho-D-glucono-1,5-lactone + H+ + NADPH in the cytosol. beta-D-Glucose-6-phosphateNADP+ 1-oxoreductase (EC 1.1.1.49), encoded by 469590.5.peg.2571.
- 6-phospho-D-glucono-1,5-lactone + H2O -> 6-Phospho-D-gluconate + H+ in the cytosol. 6-phosphogluconolactonase (EC 3.1.1.31), encoded by 469590.5.peg.2570.
- 6-Phospho-D-gluconate + NADP+ -> CO2 + NADPH + D-ribulose 5-phosphate(2-) in the cytosol. phosphogluconate dehydrogenase (EC 1.1.1.44), encoded by 469590.5.peg.2572.
- D-ribulose 5-phosphate(2-) <-> D-xylulose 5-phosphate(2-) in the cytosol. ribulose 5-phosphate 3-epimerase (EC 5.1.3.1), encoded by 0000000.0.peg.4076.
- alpha-D-Ribose 5-phosphate <-> D-ribulose 5-phosphate(2-) in the cytosol. ribose-5-phosphate isomerase (EC 5.3.1.6), encoded by 469590.5.peg.3235 or 469590.5.peg.881.
- D-Glucose 6-phosphate <-> beta-D-glucose 6-phosphate in the cytosol. alpha-D-Glucose 6-phosphate ketol-isomerase (EC 5.3.1.9), encoded by 0000000.0.peg.3123.
- ATP + D-ribulose -> ADP + H+ + D-ribulose 5-phosphate(2-) in the cytosol. D-ribulokinase (EC 2.7.1.47), encoded by 0000000.0.peg.877.

Subsystem: Pentose phosphate pathway